One subsystem of Path2Models BMID000000142175, a genome-scale metabolic model of Echinicola vietnamensis (strain DSM 17526 / LMG 23754 / KMM 6221): 25 reactions and 14 genes.
The model assigns no subsystems; reactions are grouped by the KEGG pathway of their KEGG reaction, so a group may be only a fragment of its pathway. Arrows are two-way because the pipeline did not curate directions.

1. 5,10-Methylenetetrahydrofolate:dUMP C-methyltransferase, EC 2.1.1.45
   (6R)-5,10-methylenetetrahydrofolate + dUMP <=> dTMP + dihydrofolate(2-)  (intracellular)
   Genes: Echvi_2831
   KEGG R02101

2. 5,6,7,8-tetrahydrofolate:NAD+ oxidoreductase, EC 1.5.1.3
   H(+) + NADH(2-) + dihydrofolate(2-) <=> (6S)-5,6,7,8-tetrahydrofolate + NAD(+)  (intracellular)
   Genes: Echvi_2448
   KEGG R00936

3. dihydrofolate:NAD+ oxidoreductase, EC 1.5.1.3
   H(+) + NADH(2-) + folate <=> dihydrofolate(2-) + NAD(+)  (intracellular)
   Genes: Echvi_2448
   KEGG R02235

4. 5,6,7,8-tetrahydrofolate:NADP+ oxidoreductase, EC 1.5.1.3
   H(+) + dihydrofolate(2-) + NADPH <=> NADP(+) + (6S)-5,6,7,8-tetrahydrofolate  (intracellular)
   Genes: Echvi_2448
   KEGG R00939

5. dihydrofolate:NADP+ oxidoreductase, EC 1.5.1.3
   H(+) + NADPH + folate <=> dihydrofolate(2-) + NADP(+)  (intracellular)
   Genes: Echvi_2448
   KEGG R02236

6. 5-methyltetrahydrofolate:NADP+ oxidoreductase, EC 1.5.1.20, 1.7.99.5
   H(+) + (6R)-5,10-methylenetetrahydrofolate + NADPH <=> 5-methyltetrahydrofolate(2-) + NADP(+)  (intracellular)
   Genes: Echvi_3637
   KEGG R01224

7. 5-Methyltetrahydrofolate:L-homocysteine S-methyltransferase, EC 2.1.1.13, 2.1.1.14
   L-methionine zwitterion + (6S)-5,6,7,8-tetrahydrofolate <=> homocysteine zwitterion + 5-methyltetrahydrofolate(2-)  (intracellular)
   Genes: Echvi_3638 or Echvi_3639 or Echvi_2559
   KEGG R00946

8. 5-methyltetrahydrofolate:NAD+ oxidoreductase, EC 1.5.1.20
   H(+) + NADH(2-) + (6R)-5,10-methylenetetrahydrofolate <=> 5-methyltetrahydrofolate(2-) + NAD(+)  (intracellular)
   Genes: Echvi_3637
   KEGG R07168

9. 5-methyltetrahydrofolate:ferredoxin oxidoreductase, EC 1.5.7.1
   2 H(+) + 2 reduced ferredoxin + (6R)-5,10-methylenetetrahydrofolate <=> 2 oxidized ferredoxin + 5-methyltetrahydrofolate(2-)  (intracellular)
   Genes: Echvi_3637
   KEGG R01217

10. 5,6,7,8-tetrahydrofolate:NAD+ oxidoreductase, EC 1.5.1.3
   2 H(+) + 2 NADH(2-) + folate <=> (6S)-5,6,7,8-tetrahydrofolate + 2 NAD(+)  (intracellular)
   Genes: Echvi_2448
   KEGG R00937

11. 5,10-methylenetetrahydrofolate:NAD+ oxidoreductase, EC 1.5.1.15, 1.5.1.5
   (6R)-5,10-methylenetetrahydrofolate + NAD(+) <=> NADH(2-) + (6R)-5,10-methenyltetrahydrofolate  (intracellular)
   Genes: Echvi_4643
   KEGG R01218

12. R04326, EC 2.1.2.2
   H2O + N(1)-(5-phospho-D-ribosyl)glycinamide(1-) + (6R)-5,10-methenyltetrahydrofolate <=> 2 H(+) + N(2)-formyl-N(1)-(5-phospho-D-ribosyl)glycinamide(2-) + (6S)-5,6,7,8-tetrahydrofolate  (intracellular)
   Genes: Echvi_1470
   KEGG R04326

13. 10-Formyltetrahydrofolate:5'-phosphoribosylglycinamide formyltransferase, EC 2.1.2.2
   H(+) + N(2)-formyl-N(1)-(5-phospho-D-ribosyl)glycinamide(2-) + (6S)-5,6,7,8-tetrahydrofolate <=> 10-formyltetrahydrofolate(2-) + N(1)-(5-phospho-D-ribosyl)glycinamide(1-)  (intracellular)
   Genes: Echvi_1470 or Echvi_1469
   KEGG R04325

14. 10-Formyltetrahydrofolate:5'-phosphoribosyl-5-amino-4-imidazolecarboxamide formyltransferase, EC 2.1.2.3
   10-formyltetrahydrofolate(2-) + 5-amino-1-(5-phospho-D-ribosyl)imidazole-4-carboxamide(2-) <=> 5-formamido-1-(5-phospho-D-ribosyl)imidazole-4-carboxamide(2-) + (6S)-5,6,7,8-tetrahydrofolate  (intracellular)
   Genes: Echvi_1469 or Echvi_1470
   KEGG R04560

15. 5,10-Methylenetetrahydrofolate:glycine hydroxymethyltransferase, EC 2.1.2.1
   (6R)-5,10-methylenetetrahydrofolate + H2O + glycine <=> L-serine + (6S)-5,6,7,8-tetrahydrofolate  (intracellular)
   Genes: Echvi_1188 or Echvi_0091
   KEGG R00945

16. S-aminomethyldihydrolipoylprotein:(6S)-tetrahydrofolate aminomethyltransferase (ammonia-forming), EC 2.1.2.10
   NH4(+) + dihydrolipoylprotein + (6R)-5,10-methylenetetrahydrofolate <=> (6S)-5,6,7,8-tetrahydrofolate + S(8)-aminomethyldihydrolipoylprotein  (intracellular)
   Genes: Echvi_0091 or Echvi_1188
   KEGG R04125

17. 10-Formyltetrahydrofolate amidohydrolase, EC 3.5.1.10
   H2O + 10-formyltetrahydrofolate(2-) <=> H(+) + formate + (6S)-5,6,7,8-tetrahydrofolate  (intracellular)
   Genes: Echvi_1543
   KEGG R00944

18. Formate:tetrahydrofolate ligase (ADP-forming), EC 3.5.4.9, 6.3.4.3
   ATP + formate + (6S)-5,6,7,8-tetrahydrofolate <=> 10-formyltetrahydrofolate(2-) + ADP + phosphate  (intracellular)
   Genes: Echvi_1469 or Echvi_1470
   KEGG R00943

19. 5,10-Methenyltetrahydrofolate 5-hydrolase (decyclizing), EC 3.5.4.9, 6.3.4.3
   H2O + (6R)-5,10-methenyltetrahydrofolate <=> H(+) + 10-formyltetrahydrofolate(2-)  (intracellular)
   Genes: Echvi_4643
   KEGG R01655

20. 10-Formyltetrahydrofolate:L-methionyl-tRNA N-formyltransferase, EC 2.1.2.9
   (6S)-5,6,7,8-tetrahydrofolate + N-formylmethionyl-tRNA(fMet) <=> 10-formyltetrahydrofolate(2-) + Met-tRNA(Met)  (intracellular)
   Genes: Echvi_2450
   KEGG R03940

21. 5,6,7,8-tetrahydrofolate:NADP+ oxidoreductase, EC 1.5.1.3
   2 H(+) + 2 NADPH + folate <=> 2 NADP(+) + (6S)-5,6,7,8-tetrahydrofolate  (intracellular)
   Genes: Echvi_2448
   KEGG R00940

22. 5,10-methylenetetrahydrofolate:NADP+ oxidoreductase, EC 1.5.1.5
   (6R)-5,10-methylenetetrahydrofolate + NADP(+) <=> (6R)-5,10-methenyltetrahydrofolate + NADPH  (intracellular)
   Genes: Echvi_4643
   KEGG R01220

23. 5-Formyltetrahydrofolate cyclo-ligase (ADP-forming), EC 6.3.3.2
   H(+) + ATP + 5-Formyltetrahydrofolate <=> H(+) + (6R)-5,10-methenyltetrahydrofolate + ADP + phosphate  (intracellular)
   Genes: Echvi_1511
   KEGG R02301

24. S-Aminomethyldihydrolipoylprotein:(6S)-tetrahydrofolate aminomethyltransferase (ammonia-forming), EC 2.1.2.10
   H2O + (6R)-5,10-methenyltetrahydrofolate <=> H(+) + 5-Formyltetrahydrofolate  (intracellular)
   Genes: Echvi_0091
   KEGG R02300

25. 5,10-Methylenetetrahydrofolate:D-alanine 2-hydroxymethyltransferase, EC 2.1.2.7
   D-alanine zwitterion + (6R)-5,10-methylenetetrahydrofolate + H2O <=> 2-methylserine zwitterion + (6S)-5,6,7,8-tetrahydrofolate  (intracellular)
   Genes: Echvi_0091 or Echvi_1188
   KEGG R01225

Genes: Echvi_1470, Echvi_1469, Echvi_2831, Echvi_1188, Echvi_0091, Echvi_3638, Echvi_3639, Echvi_2559, Echvi_1543, Echvi_2448, Echvi_3637, Echvi_4643, Echvi_1511, Echvi_2450

Subsystem: One carbon pool by folate